One subsystem of Generated from BioCyc Pathway/Genome Database (bioasp/shogen), a genome-scale metabolic model of an organism or community that the file does not name: 3 reactions.
The model file names no subsystems; reactions are grouped by the subsystem or pathway that their identifiers have in BiGG, VMH, KEGG or MetaCyc, so a group may be only a fragment of its pathway.

1. Nicotinate-nucleotide:pyrophosphate phosphoribosyltransferase
   5-phospho-alpha-D-ribose 1-diphosphate: C5H8O14P3 + quinolinate: C7H3NO4 + 2 H+: H → beta-nicotinate D-ribonucleotide: C11H12NO9P + diphosphate: HO7P2 + CO2: CO2  (CCO-CYTOSOL)

2. ATP:nicotinamide-nucleotide adenylyltransferase
   H+: H + ATP: C10H12N5O13P3 + beta-nicotinate D-ribonucleotide: C11H12NO9P → diphosphate: HO7P2 + nicotinate adenine dinucleotide: C21H24N6O15P2  (CCO-CYTOSOL)

3. Deamido-NAD+:L-glutamine amido-ligase (AMP-forming)
   ATP: C10H12N5O13P3 + nicotinate adenine dinucleotide: C21H24N6O15P2 + L-glutamine: C5H10N2O3 + H2O: H2O → H+: H + AMP: C10H12N5O7P + diphosphate: HO7P2 + NAD+: C21H26N7O14P2 + L-glutamate: C5H8NO4  (CCO-CYTOSOL)

Subsystem: NAD de novo biosynthesis II (from tryptophan)